Benzoate degradation in Castellaniella defragrans 65Phen
Subsystem of KBase model GCF_000612685.1, a genome-scale metabolic model of Castellaniella defragrans 65Phen. It holds 4 reactions and 8 genes.
The model file names no subsystems; reactions are grouped by the subsystem or pathway that their identifiers have in BiGG, VMH, KEGG or MetaCyc, so a group may be only a fragment of its pathway.

1. (S)-3-Hydroxybutanoyl-CoA:NADP+ oxidoreductase (rxn01452_c0), EC 1.1.1.157
   NADP + (S)-3-Hydroxybutyryl-CoA <-> NADPH + H+ + Acetoacetyl-CoA  (cytosol)
   Genes: BN940_RS06485 and BN940_RS01400

2. 4-Carboxymuconolactone carboxy-lyase (rxn02483_c0), EC 4.1.1.44
   H+ + 4-Carboxymuconolactone -> CO2 + 3-oxoadipate-enol-lactone  (cytosol)
   Genes: BN940_RS14670

3. 4-Carboxymethylbut-3-en-4-olide enol-lactonohydrolase (rxn02144_c0), EC 3.1.1.24
   H2O + 3-oxoadipate-enol-lactone -> H+ + 3-Oxoadipate  (cytosol)
   Genes: BN940_RS05390 and BN940_RS08170 and BN940_RS01265

4. 4-oxalocrotonate tautomerase (rxn02788_c0), EC 5.3.2.-, 5.3.2.6
   2-Hydroxymuconate -> 4-Oxalocrotonate  (cytosol)
   Genes: BN940_RS14665 and BN940_RS04145

Genes: BN940_RS06485, BN940_RS01400, BN940_RS14670, BN940_RS05390, BN940_RS08170, BN940_RS01265, BN940_RS14665, BN940_RS04145